AGORA2 Escherichia coli TW10598: Vitamin B6 metabolism
Organism: Escherichia coli TW10598
14 reactions and 14 genes.

1. Erythrose 4-phosphate dehydrogenase, EC 1.2.1.72
   D-Erythrose 4-phosphate + H2O + NAD+ <-> 4-Phospho-D-erythronate + 2 H+ + NADH  (cytosol)
   Genes: 913091.3.3643.peg

2. Erythronate 4-phosphate (4per) dehydrogenase, EC 1.1.1.290
   4-Phospho-D-erythronate + NAD+ <-> H+ + NADH + 2-Oxo-3-hydroxy-4-phosphobutanoate  (cytosol)
   Genes: 913091.3.3937_4.peg or 913091.3.4395_3.peg

3. O-Phospho-4-hydroxy-L-threonine:2-oxoglutarate aminotransferase, EC 2.6.1.52
   L-glutamate + 2-Oxo-3-hydroxy-4-phosphobutanoate <-> 2-Oxoglutarate + O-Phospho-4-hydroxy-L-threonine  (cytosol)
   Genes: 913091.3.1987.peg

4. 4-Hydroxy-L-threonine synthase, EC 4.2.3.1
   H2O + O-Phospho-4-hydroxy-L-threonine -> 4-Hydroxy-L-threonine + phosphate  (cytosol)
   Genes: TW10598_RS01625

5. NAD-dependent threonine 4-phosphate dehydrogenase, EC 1.1.1.262
   NAD+ + O-Phospho-4-hydroxy-L-threonine <-> 2-Amino-3-oxo-4-phosphonooxybutyrate + H+ + NADH  (cytosol)
   Genes: 913091.3.1239_6.peg

6. 4-hydroxythreonine-4-phosphate dehydrogenase, EC 1.1.1.262
   2-Amino-3-oxo-4-phosphonooxybutyrate + H+ -> 3-Amino-2-oxopropyl phosphate + CO2  (cytosol)

7. pyridoxine 5-phosphate synthase, EC 2.6.99.2
   3-Amino-2-oxopropyl phosphate + 1-deoxy-D-xylulose 5-phosphate -> 2 H2O + H+ + Pyridoxine 5-phosphate + phosphate  (cytosol)
   Genes: 913091.3.883.peg

8. Pyridoxine 5-Phosphate Oxidase, EC 1.4.3.5
   O2 + Pyridoxine 5-phosphate -> Hydrogen peroxide + Pyridoxal 5-phosphate  (cytosol)
   Genes: 913091.3.1637.peg

9. Pyridoxal 5-Phosphate Phosphatase, EC 3.1.3.74
   H2O + Pyridoxal 5-phosphate -> phosphate + Pyridoxal  (cytosol)
   Genes: 913091.3.3337_16.peg

10. Pyridoxal Kinase, EC 2.7.1.35
   ATP + Pyridoxal -> ADP + H+ + Pyridoxal 5-phosphate  (cytosol)
   Genes: 913091.3.1639_11.peg or 913091.3.4658_11.peg

11. pyridoxine 5-phosphate oxidase (anaerboic, EC 1.4.3.5
   NAD+ + Pyridoxine 5-phosphate -> H+ + NADH + Pyridoxal 5-phosphate  (cytosol)

12. Pyridoxamine Kinase, EC 2.7.1.35
   ATP + Pyridoxamine -> ADP + H+ + Pyridoxamine 5-phosphate  (cytosol)
   Genes: TW10598_RS11075 or TW10598_RS15590

13. Pyridoxamine 5-Phosphate Oxidase, EC 1.4.3.5
   H2O + O2 + Pyridoxamine 5-phosphate -> Hydrogen peroxide + Ammonium + Pyridoxal 5-phosphate  (cytosol)
   Genes: TW10598_RS11085

14. Pyridoxine Kinase, EC 2.7.1.35
   ATP + Pyridoxine -> ADP + H+ + Pyridoxine 5-phosphate  (cytosol)
   Genes: TW10598_RS15590 or TW10598_RS11075

Genes: TW10598_RS01625, 913091.3.3643.peg, 913091.3.1987.peg, 913091.3.1637.peg, 913091.3.883.peg, 913091.3.3937_4.peg, 913091.3.4395_3.peg, 913091.3.1239_6.peg, TW10598_RS11085, TW10598_RS11075, TW10598_RS15590, 913091.3.1639_11.peg, 913091.3.4658_11.peg, 913091.3.3337_16.peg